Path2Models BMID000000141117: Caprolactam degradation
Organism: Xanthomonas campestris pv. campestris (strain B100)
4 reactions and 7 genes.
The model assigns no subsystems; reactions are grouped by the KEGG pathway of their KEGG reaction, so a group may be only a fragment of its pathway. Arrows are two-way because the pipeline did not curate directions.

reaction | equation | compartment | EC | gene rule | PMID
(S)-3-hydroxyacyl-CoA:NAD+ oxidoreductase | H(+) + NADH(2-) + 3-oxoadipyl-CoA(5-) <=> 3-hydroxyadipyl-CoA + NAD(+) | intracellular | 1.1.1.157, 1.1.1.35 | xccb100_3037 or MetaCyc_GHW4_2164_MONOMER or MetaCyc_GHW4_3101_MONOMER | -
(3S)-3-hydroxyacyl-CoA hydro-lyase | H2O + 2,3-didehydroadipoyl-CoA <=> 3-hydroxyadipyl-CoA | intracellular | 4.2.1.17 | xccb100_3037 | -
6-oxohexanoate:NADP oxidoreductase | H2O + NADP(+) + 6-oxohexanoate <=> 2 H(+) + adipate(2-) + NADPH | intracellular | 1.2.1.4, 1.2.1.63 | xccb100_0941 or xccb100_1755 | -
epsilon-Caprolactone lactonohydrolase | H2O + hexano-6-lactone <=> H(+) + 6-hydroxyhexanoate | intracellular | 3.1.1.-, 3.1.1.17 | xccb100_0569 or xccb100_4320 | -